KBase model GCF_000068585.1: Exchange and demand reactions
Organism: Chlamydia trachomatis L2/434/Bu
63 reactions.

Boundary reactions, extracellular space, leaves the system: CO2; Gly-Gln; L-Alanine; L-Arginine; Gly-Tyr; Gly-Phe; N2; Ornithine; ala-L-asp-L; Gly-Leu; Gly-Cys; ala-L-glu-L; Salicin; L-Isoleucine; Sorbitol; Dulcose; D-Mannose; gly-glu-L; D-Mannitol; Sucrose; met-L-ala-L; Maltose; 2-Oxoglutarate; Ala-His; Ursin; Gly-Met; L-Leucine; Cys-Gly; ala-L-Thr-L; L-Malate; L-Valine; Ala-Gln; gly-pro-L; L-alanylglycine; Ala-Leu; BIOT; gly-asn-L; L-Glutamate; GLUM; PPi; gly-asp-L; TRHL; N-Acetyl-D-glucosamine; D-Fructose.

Boundary reactions, extracellular space, both ways: Co2+; Zn2+; Mg; Cl-; Mn2+; fe3; D-Glucose; NH3; Na+; Phosphate; Ca2+; K+; O2; H+; H2O; Sulfate; Cu2+.

Boundary reactions, cytosol, leaves the system: glycogen(n-1); Biomass.